Purine catabolism in Bacteroides ovatus CL02T12C04
Subsystem of AGORA2 Bacteroides ovatus CL02T12C04, a genome-scale metabolic model of Bacteroides ovatus CL02T12C04, version 2.01. It holds 17 reactions and 23 genes.

reaction | equation | compartment | EC | gene rule | PMID
5AIZCDC: 5aizc decarboxylase | 5-amino-1-(5-phospho-D-ribosyl)imidazole-4-carboxylate + H+ -> 5-amino-1-(5-phospho-D-ribosyl)imidazole + CO2 | cytosol | 4.1.1.21 | (HMPREF1069_RS27330 and unknown gene) or HMPREF1069_RS27330 | -
5HISAH: 5-Hydroxyisourate amidohydrolase | 5-Hydroxyisourate + H2O <-> 5-Hydroxy-2-oxo-4-ureido-2,5-dihydro-1H-imidazole-5-carboxylate + H+ | cytosol | - | Bovatus_RS00630 [WP_004297357.1] or HMPREF1069_RS08010 | -
ALLTNS: 2-oxo-4-hydroxy-4-carboxy-5-ureidoimidazoline decarboxylase | 5-Hydroxy-2-oxo-4-ureido-2,5-dihydro-1H-imidazole-5-carboxylate + H+ -> Allantoin + CO2 | cytosol | 4.1.1.97 | WP_004318100.1 | -
ADNUC: adenosine hydrolase | Adenosine + H2O -> Adenine + D-ribose | cytosol | 3.2.2.8 | HMPREF1069_RS26465 or ahcY [WP_004302401.1] | -
PUNP2: Purine-Nucleoside Phosphorylase (Deoxyadenosine) | 2-deoxyadenosine + phosphate <-> 2-Deoxy-D-ribose 1-phosphate + Adenine | cytosol | 2.4.2.1 | (HMPREF1069_RS31200 or HMPREF1069_RS10980) or Bovatus_RS11935 [WP_004298940.1] | -
PUNP4: Purine-Nucleoside Phosphorylase (Deoxyguanosine) | Deoxyguanosine + phosphate <-> 2-Deoxy-D-ribose 1-phosphate + Guanine | cytosol | 2.4.2.1, 2.4.2.4 | (HMPREF1069_RS31200 or HMPREF1069_RS10980) or Bovatus_RS11935 [WP_004298940.1] | -
PUNP6: Purine-Nucleoside Phosphorylase (Deoxyinosine) | Deoxyinosine + phosphate <-> 2-Deoxy-D-ribose 1-phosphate + Hypoxanthine | cytosol | 2.4.2.1, 2.4.2.4 | (HMPREF1069_RS31200 or HMPREF1069_RS10980) or Bovatus_RS11935 [WP_004298940.1] | -
PUNP5: Purine-Nucleoside Phosphorylase (Inosine) | Inosine + phosphate <-> Hypoxanthine + alpha-D-Ribose 1-phosphate | cytosol | 2.4.2.1, 2.4.2.15 | (HMPREF1069_RS31200 or HMPREF1069_RS10980) or Bovatus_RS11935 [WP_004298940.1] or nadC [WP_004300759.1] | -
PNSDOPRT: Purine nucleoside:orthophosphate ribosyltransferase | Nebularine + phosphate <-> Purine + alpha-D-Ribose 1-phosphate | cytosol | - | Bovatus_RS11935 [WP_004298940.1] | -
PUNP3: Purine-Nucleoside Phosphorylase (Guanosine) | Guanosine + phosphate <-> Guanine + alpha-D-Ribose 1-phosphate | cytosol | 2.4.2.1, 2.4.2.15 | (HMPREF1069_RS31200 or HMPREF1069_RS10980) or Bovatus_RS11935 [WP_004298940.1] or nadC [WP_004300759.1] | -
DPPT: dGTP:depurinated-DNA purine transferase | dGTP + Depurinated DNA + 4 H+ <-> Dna-Containing-Guanine + Deoxyribose triphosphate | cytosol | - | HMPREF1069_RS31305 or Bovatus_RS11830 [WP_004298983.1] | -
NTD11: 5-Nucleotidase (IMP) | H2O + IMP -> Inosine + phosphate | cytosol | 3.1.3.5, 3.1.3.99 | Bovatus_RS12840 [WP_004296197.1] or HMPREF1069_RS05785 or HMPREF1069_RS27180 or HMPREF1069_RS27185 | -
UICH: 5-Ureido-4-imidazole carboxylate hydrolase | 5-Ureido-4-imidazole carboxylate + H2O + 2 H+ <-> 4-Amino-5-imidazolecarboxylic acid + CO2 + Ammonium | cytosol | - | HMPREF1069_RS02950 or HMPREF1069_RS17770 | -
URDGLYAH: Ureidoglycine aminohydrolase | H2O + Ureidoglycine <-> Ammonium + (-)-Ureidoglycolate | cytosol | 3.5.3.26 | HMPREF1069_RS17770 or HMPREF1069_RS02950 | -
XPPT: xanthine phosphoribosyltransferase | 5-Phospho-alpha-D-ribose 1-diphosphate + Xanthine -> Diphosphate + Xanthosine 5-phosphate | cytosol | 2.4.2.22, 2.4.2.8 | 997885.3.1353.peg | -
XPPTr: Xanthine phosphoribosyltransferase, reversible | Diphosphate + Xanthosine 5-phosphate <-> 5-Phospho-alpha-D-ribose 1-diphosphate + Xanthine | cytosol | 2.4.2.22, 2.4.2.8 | HMPREF1069_RS12825 or (WP_004307242.1 or HMPREF1069_RS06480) | -
r0504: Xanthine:Oxygen Oxidoreductase | H2O + O2 + Xanthine -> Hydrogen peroxide + Urate | cytosol | 1.17.3.2 | nrdD [WP_004297063.1] | -